# Cardiolipin Biosynthesis CL(14:0/14:1(11Z)/14:1(9Z)/20:0) (SMP0007434, PW008292)

Organism: Saccharomyces cerevisiae
Category: Metabolite Pathway / Metabolic

## Summary
The biosynthesis of cardiolipin (CL) begins in the endoplasmic reticulum. Glycerone phosphate interacts with an NADPH resulting in the release of NADP and glycerol 3-phosphate. Glycerol 3-phosphate reacts with glycerol-3-phosphate O-acyltransferase resulting in the release of 1-acyl-sn-glycerol 3-phosphate (lysophosphatidic acid or LysoPA). The resulting compound reacts with an acyl-CoA via lysophosphatidate acyltransferase, resulting in the release of a phosphatidic acid (PA or 1,2-diacyl-sn-glycerol 3-phosphate). Phosphatidic acid is transported to the mitochondrial outer membrane. Once in, it gets transported into the mitochondrial inner membrane. The phosphatidic acid reacts with cytidine triphosphate through a phosphatidate cytidyltransferase resulting in the release of a CDP-diacylglycerol (CDP-DG). The resulting compound reacts with a glycerol 3-phosphate through a CDP-diacylglycerol-glycerol-3-phosphate 3-phosphatidyltransferase resulting in the release of cytidine monophosphate and phosphatidylglycerophosphate (PGP). PGP reacts with phosphatidylglycerophosphatase GEP4 resulting in the release of phosphatidylglycerol (PG). PG reacts with a CDP-DG through a cardiolipin synthase resulting in the release of CL and cytidine monophosphate. Cardiolipin remodelling begins with the removal of an acyl chain to form 1-monolysocardiolipin (1-MLCL) via the lipase Cld1p. This is followed by the enzyme Taz1p transferring an acyl chain from a phospholipid (e.g. phosphatidylcholine) to reform cardiolipin.

## Steps
1. Hydrogen Ion + Glycerone phosphate + NADPH => NADP + Glycerol 3-phosphate
2. (2E)-Hexadecenoyl-CoA + Glycerol 3-phosphate => Coenzyme A + 1-palmitoylglycerol 3-phosphate; catalyst: Glycerol-3-phosphate O-acyltransferase (GPT2, SCT1)
3. Palmityl-CoA + 1-palmitoylglycerol 3-phosphate => Coenzyme A + PA(14:0/14:1(11Z)); catalyst: oleoyl-CoA: lysophosphatidate acyltransferase (LOA1, ALE1, TGL4, SLC1, TGL5)
4. Transport: PA(14:0/14:1(11Z)) [Mitochondrial Outer Membrane] => PA(14:0/14:1(11Z)) [Inner Membrane]; transporter: Ups1/Mdm35p heterodimer (UPS1, MDM35)
5. Transport: PA(14:0/14:1(11Z)) [Endoplasmic Reticulum] => PA(14:0/14:1(11Z)) [Mitochondrial Outer Membrane]; transporter: ERMES COMPLEX (MMM1, MDM12, MDM10, MDM34)
6. PA(14:0/14:1(11Z)) + Cytidine triphosphate + Hydrogen Ion => CDP-DG(14:0/14:1(11Z)) + Pyrophosphate; catalyst: Phosphatidate cytidylyltransferase (CDS1, TAM41); EC 2.7.7.41
7. CDP-DG(14:0/14:1(11Z)) + Glycerol 3-phosphate => Cytidine monophosphate + PGP(16:0/16:0) + Hydrogen Ion; catalyst: CDP-diacylglycerol--glycerol-3-phosphate 3-phosphatidyltransferase (PGS1); EC 2.7.8.5
8. Water + PGP(16:0/16:0) => PG(16:0/16:0) + Phosphate; catalyst: Phosphatidylglycerophosphatase GEP4, mitochondrial (GEP4); EC 3.1.3.27
9. PG(16:0/16:0) + CDP-DG(14:1(9Z)/20:0) => Cytidine monophosphate + CL(14:0/14:1(11Z)/14:1(9Z)/20:0) + Hydrogen Ion; catalyst: Cardiolipin synthase (CMP-forming) (CRD1); EC 2.7.8.41
10. CL(14:0/14:1(11Z)/14:1(9Z)/20:0) => CL(14:0/14:1(11Z)/14:1(9Z)/20:0) (the change is not specified)
11. CL(14:0/14:1(11Z)/14:1(9Z)/20:0) => 1-MLCL(0:0/16:0/16:0/16:0); catalyst: lipase Cldp1 (CENPK1137D_3078)
12. 1-MLCL(0:0/16:0/16:0/16:0) => 2-MLCL(16:0/16:0/16:0/0:0)
13. 2-MLCL(16:0/16:0/16:0/0:0) => 2-MLCL(16:0/16:0/16:0/0:0) (the change is not specified)
14. 2-MLCL(16:0/16:0/16:0/0:0) => CL(14:0/14:1(11Z)/14:1(9Z)/20:0); catalyst: transacylase Taz1p (CENPK1137D_1833)

## Proteins
Glycerol-3-phosphate O-acyltransferase 2 (GPT2, P36148); Glycerol-3-phosphate O-acyltransferase 1 (SCT1, P32784); acyl-CoA:lyso-phospholipid acyltransferase (ALE1, Q08548); Probable 1-acyl-sn-glycerol-3-phosphate acyltransferase (SLC1, P33333); Lipase 4 (TGL4, P36165); Lysophosphatidic acid:oleoyl-CoA acyltransferase 1 (LOA1, Q06508); Lipase 5 (TGL5, Q12043); CDP-diacylglycerol--glycerol-3-phosphate 3-phosphatidyltransferase (PGS1, P25578); Phosphatidate cytidylyltransferase, mitochondrial (TAM41, P53230); Phosphatidylglycerophosphatase GEP4, mitochondrial (GEP4, P38812); Protein UPS1, mitochondrial (UPS1, Q05776); Mitochondrial distribution and morphology protein 34 (MDM34, P53083); Phosphatidate cytidylyltransferase (CDS1, P38221); Mitochondrial distribution and morphology protein 35 (MDM35, O60200); Maintenance of mitochondrial morphology protein 1 (MMM1, P41800); Mitochondrial distribution and morphology protein 10 (MDM10, P18409); Mitochondrial distribution and morphology protein 12 (MDM12, Q92328); Cardiolipin synthase (CMP-forming) (CRD1, Q07560); lipase Cldp1 (CENPK1137D_3078, N1P9W4); transacylase Taz1p (CENPK1137D_1833, N1NWI7)

## Metabolites
(2E)-Hexadecenoyl-CoA; 1-MLCL(0:0/16:0/16:0/16:0); 1-palmitoylglycerol 3-phosphate; 2-MLCL(16:0/16:0/16:0/0:0); CDP-DG(14:0/14:1(11Z)); CDP-DG(14:1(9Z)/20:0); CL(14:0/14:1(11Z)/14:1(9Z)/20:0); Coenzyme A; Cytidine monophosphate; Cytidine triphosphate; Glycerol 3-phosphate; Glycerone phosphate; Hydrogen Ion; NADP; NADPH; PA(14:0/14:1(11Z)); PG(16:0/16:0); PGP(16:0/16:0); Palmityl-CoA; Phosphate; Pyrophosphate; Water

## References
PMID 8196651, PMID 7961476, PMID 15210723, PMID 7476212, PMID 8789261, PMID 9169874, PMID 11544256, PMID 8196765, PMID 24374639, PMID 7608137, PMID 1332308, PMID 8972579, PMID 8203164